AGORA2 Escherichia coli ETEC H10407: Ascorbate and aldarate metabolism
Organism: Escherichia coli ETEC H10407
6 reactions and 10 genes.

1. 2-Dehydro-3-deoxy-L-arabinonate hydro-lyase (2DDPENTHL), EC 4.2.1.43
   2-Dehydro-3-deoxy-L-pentonate -> 2,5-Dioxopentanoate + H2O  (cytosol)
   Genes: ETEC_RS11980 or WP_000048190.1
   MetaNetX MNXR7131

2. galactarate dehydratase (GALCTD), EC 4.2.1.42
   D-Galactarate -> 5-Dehydro-4-deoxy-D-glucarate + H2O  (cytosol)
   Genes: (WP_001273753.1 or ETEC_RS18455) or (ETEC_RS22080 or WP_001226602.1)
   MetaNetX MNXR2498

3. 5-dehydro-4-deoxyglucarate aldolase (GLCRAL), EC 4.1.2.20
   5-Dehydro-4-deoxy-D-glucarate -> 2-Hydroxy-3-oxopropanoate + Pyruvate  (cytosol)
   Genes: ETEC_RS18440
   MetaNetX MNXR2674

4. 2-dehydro-3-deoxyglucarate aldolase (EC 4.1.2.20) (2DH3DGLCA)
   2-Hydroxy-3-oxopropanoate + Pyruvate <-> 2-Dehydro-3-deoxy-D-glucarate  (cytosol)
   Genes: ETEC_RS18440
   MetaNetX MNXR6097

5. glucarate dehydratase (GLCRD), EC 4.2.1.40
   D-glucarate(2-) -> 5-Dehydro-4-deoxy-D-glucarate + H2O  (cytosol)
   Genes: WP_000235388.1 or ETEC_RS16175 or WP_000098255.1
   MetaNetX MNXR2675

6. D-glucarate hydro-lyase (GLCRHL), EC 4.2.1.40
   D-glucarate(2-) -> 2-Dehydro-3-deoxy-D-glucarate + H2O  (cytosol)
   Genes: WP_000235388.1 or ETEC_RS16175 or WP_000098255.1
   MetaNetX MNXR17798